Beta-Alanine metabolism in Mus musculus
Subsystem of Mus musculus (SchroederLabWSU/ecMMU1868-TPS), a genome-scale metabolic model of Mus musculus. It holds 22 reactions and 15 genes.

reaction | equation | compartment | EC | gene rule | PMID
Aspartate 1-decarboxylase | L-Aspartate + H+ + 10.1248 prot_D3Z1L8 -> Beta-Alanine + CO2 | cytoplasm | 4.1.1.11, 4.1.1.15 | Gad1 | -
L-Histidine:beta-alanine ligase (AMP-forming) Alanine and aspartate metabolism / Histidine metabolism / beta-Alanine metabolism EC:6.3.2.11 | Beta-Alanine + ATP + L-Histidine + 1.96969 prot_A0A494BBH6 -> AMP + Carnosine + H+ + Diphosphate | cytoplasm | - | Carns1 | -
Nalpha-(beta-alanyl)-L-histidine hydrolase IR | Carnosine + H2O + 41.1805 prot_Q3TMU4 -> Beta-Alanine + L-Histidine | cytoplasm | - | Cndp1 | -
Nalpha-(beta-alanyl)-L-histidine hydrolase IR | Carnosine + H2O + 0.000113497 prot_A0A494B9S3 -> Beta-Alanine + L-Histidine | cytoplasm | - | Cndp2 | -
Spermine oxidase | H2O + Oxygen + 0.912804 prot_standard + Spermine -> Beta-Aminopropion Aldehyde + Hydrogen Peroxide + Spermidine | cytoplasm | - | - | -
Beta-Aminopropion aldehyde NAD+ oxidoreductase | Beta-Aminopropion Aldehyde + H2O + NAD+ + 3.27697 prot_Q62148 -> Beta-Alanine + 2 H+ + NADH | cytoplasm | - | Aldh1a2 | -
Beta-Aminopropion aldehyde NAD+ oxidoreductase | Beta-Aminopropion Aldehyde + H2O + NAD+ + 0.0135648 prot_E9Q1G1 -> Beta-Alanine + 2 H+ + NADH | cytoplasm | - | Aldh7a1 | -
Beta-Aminopropion aldehyde NAD+ oxidoreductase | Beta-Aminopropion Aldehyde + H2O + NAD+ + 3.15208 prot_P24549 -> Beta-Alanine + 2 H+ + NADH | cytoplasm | - | Aldh1a1 | -
Beta-Aminopropion aldehyde NAD+ oxidoreductase | Beta-Aminopropion Aldehyde + H2O + NAD+ + 5.12172 prot_B1ATI0 -> Beta-Alanine + 2 H+ + NADH | cytoplasm | - | Aldh3a2 | -
Beta-Aminopropion aldehyde NAD+ oxidoreductase | Beta-Aminopropion Aldehyde + H2O + NAD+ + 0.2203 prot_A7VL18 -> Beta-Alanine + 2 H+ + NADH | cytoplasm | - | Aldh9a1 | -
Aldehyde Dehydrogenase (NAD+) | Beta-Aminopropion Aldehyde + H2O + NADP+ + 5.32754 prot_B1ATI0 -> Beta-Alanine + 2 H+ + NADPH | cytoplasm | - | Aldh3a2 | -
Aldehyde Dehydrogenase (NAD+) | Beta-Aminopropion Aldehyde + H2O + NADP+ + 0.146082 prot_A0A0G2JF60 -> Beta-Alanine + 2 H+ + NADPH | cytoplasm | - | Aldh2 | -
Aldehyde Dehydrogenase (NAD+) | Beta-Aminopropion Aldehyde + H2O + NADP+ + 0.236844 prot_Q9CZS1 -> Beta-Alanine + 2 H+ + NADPH | cytoplasm | - | Aldh1b1 | -
Aldehyde Dehydrogenase (NAD+) | Beta-Aminopropion Aldehyde + H2O + NADP+ + 0.2203 prot_A7VL18 -> Beta-Alanine + 2 H+ + NADPH | cytoplasm | - | Aldh9a1 | -
Aldehyde Dehydrogenase (NAD+) | Beta-Aminopropion Aldehyde + H2O + NADP+ + 0.0135648 prot_E9Q1G1 -> Beta-Alanine + 2 H+ + NADPH | cytoplasm | - | Aldh7a1 | -
Spermidine:(acceptor) oxidoreductase | H2O + Oxygen + 0.912804 prot_standard + Spermidine -> Trimethylenediaminium + 4-Aminobutanal + Hydrogen Peroxide | cytoplasm | - | - | -
1,3-Diaminopropane:oxygen oxidoreductase (deaminating) | Trimethylenediaminium + H2O + Oxygen + 8.49258 prot_A2A4I8 -> Beta-Aminopropion Aldehyde + Hydrogen Peroxide + Ammonium | cytoplasm | - | Aoc3 | -
1,3-Diaminopropane:oxygen oxidoreductase (deaminating) | Trimethylenediaminium + H2O + Oxygen + 14.1506 prot_A0A0N4SUP5 -> Beta-Aminopropion Aldehyde + Hydrogen Peroxide + Ammonium | cytoplasm | - | Aoc1 | -
1,3-Diaminopropane:oxygen oxidoreductase (deaminating) | Trimethylenediaminium + H2O + Oxygen + 31.5078 prot_A2A4I9 -> Beta-Aminopropion Aldehyde + Hydrogen Peroxide + Ammonium | cytoplasm | - | Aoc2 | -
Aminobutyraldehyde dehydrogenase | 4-Aminobutanal + H2O + NAD+ + 0.2203 prot_A7VL18 -> 4-Aminobutanoate + 2 H+ + NADH | cytoplasm | 1.2.1.-, 1.2.1.19, 1.2.1.3 | Aldh9a1 | -
3-Aminopropanoate:2-oxoglutarate aminotransferase (m) | 2-Oxoglutarate [mitochondrion] + Beta-Alanine [mitochondrion] + 10.8399 prot_F6RN86 [cytoplasm] -> L-Glutamate [mitochondrion] + 3-Oxopropanoate [mitochondrion] | several | 2.6.1.19, 2.6.1.55 | Abat | -
3-Aminopropanoate:2-oxoglutarate aminotransferase (m) (reversible) | L-Glutamate [mitochondrion] + 3-Oxopropanoate [mitochondrion] + 5.13981 prot_F6RN86 [cytoplasm] -> 2-Oxoglutarate [mitochondrion] + Beta-Alanine [mitochondrion] | several | 2.6.1.19, 2.6.1.55 | Abat | -

Genes: Aoc3, Aoc1, Aoc2, Aldh9a1, Abat, Gad1, Aldh1a2, Aldh7a1, Aldh1a1, Aldh3a2, Aldh2, Aldh1b1, Cndp1, Cndp2, Carns1